tarmod (hongzhonglu/AlphaGEM): Glycolysis / gluconeogenesis
Organism: Saccharomyces cerevisiae S288C
27 reactions and 32 genes.

1. mitochondrial alcohol dehydrogenase, EC 1.1.1.1
   acetaldehyde + H+ + NADH => ethanol + NAD  (mitochondrion)
   Genes: unknown gene
   Evidence: PMID 12499363

2. D-fructose 1-phosphate D-glyceraldehyde-3-phosphate-lyase, EC 4.1.2.13
   D-fructose 1-phosphate <=> D-glyceraldehyde + dihydroxyacetone phosphate  (cytosol)
   Genes: Q9URB4

3. fructose-bisphosphate aldolase, EC 4.1.2.13
   D-fructose 1,6-bisphosphate <=> dihydroxyacetone phosphate + glyceraldehyde 3-phosphate  (cytosol)
   Genes: Q9URB4
   Evidence: PMID 8435847

4. sedoheptulose 1,7-bisphosphate D-glyceraldehyde-3-phosphate-lyase, EC 4.1.2.13
   sedoheptulose 1,7-bisphosphate <=> D-erythrose 4-phosphate + dihydroxyacetone phosphate  (cytosol)
   Genes: Q9URB4

5. triose-phosphate isomerase, EC 5.3.1.1
   dihydroxyacetone phosphate <=> glyceraldehyde 3-phosphate  (cytosol)
   Genes: Q9P940
   Evidence: PMID 6759603

6. glyceraldehyde-3-phosphate dehydrogenase, EC 1.2.1.12
   glyceraldehyde 3-phosphate + NAD + phosphate <=> 1,3-bisphospho-D-glycerate + H+ + NADH  (cytosol)
   Genes: unknown gene
   Evidence: PMID 3905788

7. diphosphoglyceromutase, EC 5.4.2.11
   1,3-bisphospho-D-glycerate <=> 2,3-bisphospho-D-glyceric acid + H+  (cytosol)
   Genes: Q59VM6 or P82612
   Evidence: PMID 6313356

8. phosphoglycerate kinase, EC 2.7.2.3
   1,3-bisphospho-D-glycerate + ADP <=> 3-phosphonato-D-glycerate(3-) + ATP  (cytosol)
   Genes: P46273
   Evidence: PMID 6347186

9. phosphoglycerate mutase, EC 5.4.2.11
   3-phosphonato-D-glycerate(3-) <=> 2-phospho-D-glyceric acid  (cytosol)
   Genes: Q5ABB4 or Q59VM6 or P82612
   Evidence: PMID 3033435

10. enolase, EC 4.2.1.11
   2-phospho-D-glyceric acid <=> H2O + phosphoenolpyruvate  (cytosol)
   Genes: unknown gene
   Evidence: PMID 7520111

11. pyruvate kinase, EC 2.7.1.40
   ADP + H+ + phosphoenolpyruvate => ATP + pyruvate  (cytosol)
   Genes: unknown gene
   Evidence: PMID 6185493

12. pyruvate decarboxylase, EC 4.1.1.-, 4.1.1.1, 4.1.1.43, 4.1.1.74
   H+ + pyruvate => acetaldehyde + carbon dioxide  (cytosol)
   Genes: A0A1D8PLD6 or P83779

13. pyruvate decarboxylase (acetoin-forming), EC 4.1.1.-, 4.1.1.1, 4.1.1.43, 4.1.1.74
   acetaldehyde + H+ + pyruvate => (R)-acetoin + carbon dioxide  (cytosol)
   Genes: A0A1D8PLD6 or P83779
   Evidence: PMID 12902239

14. alcohol dehydrogenase, (acetaldehyde to ethanol), EC 1.1.1.1
   acetaldehyde + H+ + NADH => ethanol + NAD  (cytosol)
   Genes: A0A1D8PP43 or A0A1D8PS45 or Q5A1B1 or A0A1D8PSF7 or A0A1D8PSE7 or A0A1D8PH67 or A0A1D8PQE3 or O94038 or A0A1D8PS45 or A0A1D8PIM0 or A0A1D8PSF7 or A0A1D8PNH7
   Evidence: PMID 12499363

15. alcohol dehydrogenase (ethanol to acetaldehyde), EC 1.1.1.1
   ethanol + NAD => acetaldehyde + H+ + NADH  (cytosol)
   Genes: A0A1D8PP43 or A0A1D8PS45 or Q5A1B1 or A0A1D8PSF7 or A0A1D8PSE7 or A0A1D8PH67 or A0A1D8PQE3 or A0A1D8PS45 or Q5ANC5 or A0A1D8PIM0 or A0A1D8PIM0 or O94038 or A0A1D8PSF7 or A0A1D8PNH7
   Evidence: PMID 12702265

16. acetaldehyde dehydrogenase, EC 1.2.1.3
   acetaldehyde + H2O + NAD => acetate + 2 H+ + NADH  (cytosol)
   Genes: unknown gene
   Note: MetaNetX ID curated (PR #220) | KEGG ID curated (PR #220) | model.S(601,851) curated (PR #222)

17. hexokinase (D-fructose:ATP), EC 2.7.1.1
   ATP + D-fructose => ADP + D-fructose 6-phosphate + H+  (cytosol)
   Genes: unknown gene

18. glucose-6-phosphate isomerase, EC 5.3.1.9
   D-glucose 6-phosphate <=> D-fructose 6-phosphate  (cytosol)
   Genes: P83780
   Evidence: PMID 8435847
   Note: alternative MetaNetX ID MNXR130328 (PR #220)

19. phosphofructokinase, EC 2.7.1.11
   ATP + D-fructose 6-phosphate => ADP + D-fructose 1,6-bisphosphate + H+  (cytosol)
   Genes: (Q5AGZ8 and Q5AK53) or (Q5AGZ8 and Q5AGZ8)
   Evidence: PMID 3007939

20. fructose-bisphosphatase, EC 3.1.3.11
   D-fructose 1,6-bisphosphate + H2O => D-fructose 6-phosphate + phosphate  (cytosol)
   Genes: A0A1D8PKW2
   Note: alternative MetaNetX ID MNXR144209 (PR #220)

21. hexokinase (D-glucose:ATP), EC 2.7.1.1, 2.7.1.2
   ATP + D-glucose => ADP + D-glucose 6-phosphate + H+  (cytosol)
   Genes: unknown gene
   Evidence: PMID 6394965

22. hexokinase (D-mannose:ATP), EC 2.7.1.1
   ATP + D-mannose => ADP + D-mannose 6-phosphate + H+  (cytosol)
   Genes: unknown gene

23. phosphoenolpyruvate carboxykinase, EC 4.1.1.49
   ATP + oxaloacetate => ADP + carbon dioxide + phosphoenolpyruvate  (cytosol)
   Genes: A0A1D8PRM7

24. pyruvate dehydrogenase, EC 1.2.4.1, 1.8.1.4, 2.3.1.12
   coenzyme A + NAD + pyruvate => acetyl-CoA + carbon dioxide + NADH  (mitochondrion)
   Genes: (Q5A5V6 and Q5A0Z9 and Q59RQ6 and Q5AKV6 and Q5AKV6) or (Q5A5V6 and Q5A0Z9 and Q59RQ6 and Q5AKV6 and Q5AGX8)
   Evidence: PMID 8433986

25. alpha-D-Glucose 6-phosphate ketol-isomerase, EC 5.1.3.15
   alpha-D-Glucose 6-phosphate <=> beta-D-Glucose 6-phosphate  (cytosol)
   Genes: Q5A1Q0
   Note: added after new annotation (PR #142)

26. phosphofructokinase (s7p), EC 2.7.1.11
   ATP + sedoheptulose 7-phosphate => ADP + H+ + sedoheptulose 1,7-bisphosphate  (cytosol)
   Genes: (Q5AGZ8 and Q5AK53) or (Q5AGZ8 and Q5AGZ8)

27. sedoheptulose bisphosphatase, EC 3.1.3.37
   H2O + sedoheptulose 1,7-bisphosphate => phosphate + sedoheptulose 7-phosphate  (cytosol)
   Genes: A0A1D8PHZ2 or A0A1D8PHW0
   Evidence: PMID 21663798, 22672422
   Note: model.S(610,855) curated (PR #222)